KBase model GCF_001050435.1: Glycolysis / Gluconeogenesis
Organism: Levilactobacillus koreensis
19 reactions and 26 genes.
The model file names no subsystems; reactions are grouped by the subsystem or pathway that their identifiers have in BiGG, VMH, KEGG or MetaCyc, so a group may be only a fragment of its pathway.

- ATP + Oxaloacetate => ADP + CO2 + Phosphoenolpyruvate in the cytosol. ATP:oxaloacetate carboxy-lyase (transphosphorylating;phosphoenolpyruvate-forming) (EC 4.1.1.49), encoded by ABN16_RS08610.
- ATP + Pyruvate <=> ADP + Phosphoenolpyruvate + H+ in the cytosol. ATP:pyruvate 2-O-phosphotransferase (EC 2.7.1.40), encoded by ABN16_RS12285.
- 2-Phospho-D-glycerate <=> H2O + Phosphoenolpyruvate in the cytosol. 2-phospho-D-glycerate hydro-lyase (phosphoenolpyruvate-forming) (EC 4.2.1.11), encoded by ABN16_RS01445.
- H2O + Salicin-6P => beta-D-Glucose 6-phosphate + Saligenin in the cytosol. Salicin 6-phosphate glucohydrolase (EC 3.2.1.86), encoded by ABN16_RS02495.
- beta-D-Glucose 6-phosphate <=> D-fructose-6-phosphate in the cytosol. beta-D-Glucose 6-phosphate ketol-isomerase (EC 5.3.1.9), encoded by ABN16_RS01085.
- ATP + beta-D-Glucose <=> ADP + H+ + beta-D-Glucose 6-phosphate in the cytosol. ATP:beta-D-glucose 6-phosphotransferase (EC 2.7.1.1, 2.7.1.2), encoded by ABN16_RS13485.
- D-glucose-6-phosphate <=> beta-D-Glucose 6-phosphate in the cytosol. alpha-D-Glucose 6-phosphate ketol-isomerase (EC 5.1.3.15, 5.3.1.9), encoded by ABN16_RS01085.
- NAD + Phosphate + Glyceraldehyde3-phosphate <=> NADH + H+ + 1,3-Bisphospho-D-glycerate in the cytosol. D-Glyceraldehyde-3-phosphate:NAD+ oxidoreductase(phosphorylating) (EC 1.2.1.12, 1.2.1.59), encoded by ABN16_RS01460.
- ATP + 3-Phosphoglycerate <=> ADP + 1,3-Bisphospho-D-glycerate in the cytosol. ATP:3-phospho-D-glycerate 1-phosphotransferase (EC 2.7.2.3), encoded by ABN16_RS01455.
- NAD + L-Lactate <=> NADH + Pyruvate + H+ in the cytosol. (S)-Lactate:NAD+ oxidoreductase (EC 1.1.1.27), encoded by ABN16_RS11530 and ABN16_RS02200 and ABN16_RS01210.
- Pyruvate + TPP + H+ => CO2 + 2-Hydroxyethyl-ThPP in the cytosol. pyruvate:thiamin diphosphate acetaldehydetransferase (decarboxylating) (EC 1.2.4.1, 2.2.1.6, 4.1.1.1), encoded by ABN16_RS02370 or (ABN16_RS11515 and ABN16_RS11510).
- Lipoamide + 2-Hydroxyethyl-ThPP <=> TPP + S-Acetyldihydrolipoamide in the cytosol. 2-(alpha-Hydroxyethyl)thiamine diphosphate:lipoamide (EC 1.2.4.1), encoded by ABN16_RS11515 and ABN16_RS11510.
- Acetyl-CoA + Dihydrolipoamide <=> CoA + S-Acetyldihydrolipoamide in the cytosol. acetyl-CoA:enzyme N6-(dihydrolipoyl)lysine S-acetyltransferase (EC 2.3.1.12), encoded by ABN16_RS11520.
- Glyceraldehyde3-phosphate <=> Glycerone-phosphate in the cytosol. D-glyceraldehyde-3-phosphate aldose-ketose-isomerase (EC 5.3.1.1), encoded by ABN16_RS01450.
- H2O + Arbutin-6P => Quinol + beta-D-Glucose 6-phosphate in the cytosol. Arbutin 6-phosphate glucohydrolase (EC 3.2.1.86), encoded by ABN16_RS02495.
- 2-Phospho-D-glycerate <=> 3-Phosphoglycerate in the cytosol. 2-Phospho-D-glycerate 2,3-phosphomutase (EC 5.4.2.1, 5.4.2.11, 5.4.2.12), encoded by ABN16_RS03465 and ABN16_RS01940.
- NAD + Ethanol <=> NADH + H+ + Acetaldehyde in the cytosol. Ethanol:NAD+ oxidoreductase (EC 1.1.1.1, 1.1.1.71), encoded by ABN16_RS03225 and ABN16_RS05110 and ABN16_RS06330 and ABN16_RS00005 and ABN16_RS04980.
- Glucose-1-phosphate <=> D-glucose-6-phosphate in the cytosol. alpha-D-Glucose 1-phosphate 1,6-phosphomutase (EC 5.4.2.2, 5.4.2.5), encoded by ABN16_RS08635.
- D-Glucose <=> beta-D-Glucose in the cytosol. D-glucose 1-epimerase (EC 5.1.3.3), encoded by ABN16_RS08630 and ABN16_RS07920.

Genes: ABN16_RS08610, ABN16_RS11515, ABN16_RS11510, ABN16_RS12285, ABN16_RS02495, ABN16_RS01460, ABN16_RS01085, ABN16_RS11530, ABN16_RS02200, ABN16_RS01210, ABN16_RS01450, ABN16_RS11520, ABN16_RS13485, ABN16_RS01455, ABN16_RS03465, ABN16_RS01940, ABN16_RS03225, ABN16_RS05110, ABN16_RS06330, ABN16_RS00005, ABN16_RS04980, ABN16_RS02370, ABN16_RS01445, ABN16_RS08635, ABN16_RS08630, ABN16_RS07920